One subsystem of Geobacillus kaustophilus HTA426 SEED model (ModelSEED/ProjectNotebooks), a genome-scale metabolic model of Geobacillus kaustophilus HTA426: 9 reactions and 9 genes.

- H2O + ADPribose -> AMP + ribose-5-phosphate in the cytosol. ADPribose ribophosphohydrolase (EC 3.6.1.13), encoded by peg.1180.
- H2O + Nicotinamide -> NH3 + Niacin in the cytosol. Nicotinamide amidohydrolase (EC 3.5.1.19), encoded by peg.669.
- PPi + Nicotinate ribonucleotide <-> H+ + PRPP + Niacin in the cytosol. Nicotinate D-ribonucleotide:pyrophosphate phosphoribosyltransferase (EC 2.4.2.11), encoded by peg.668.
- 2 H+ + PRPP + Quinolinate -> CO2 + PPi + Nicotinate ribonucleotide in the cytosol. Nicotinate-nucleotide:pyrophosphate phosphoribosyltransferase (EC 2.4.2.19), encoded by peg.2734.
- ATP + Nicotinate ribonucleotide <-> PPi + Deamido-NAD in the cytosol. ATP:nicotinamide-nucleotide adenylyltransferase (EC 2.7.7.1), encoded by peg.2614.
- ATP + NH3 + Deamido-NAD -> NAD + PPi + AMP in the cytosol. Deamino-NAD+:ammonia ligase (AMP-forming) (EC 6.3.1.5), encoded by peg.2693.
- O2 + L-Aspartate -> H2O2 + H+ + Iminoaspartate in the cytosol. L-aspartate oxidase (EC 1.4.3.16), encoded by peg.2735.
- Glycerone-phosphate + Iminoaspartate -> 2 H2O + Phosphate + H+ + Quinolinate in the cytosol. quinolinate synthase (EC 2.5.1.72), encoded by peg.2733.
- ATP + NAD <-> NADP + ADP in the cytosol. ATP:NAD+ 2'-phosphotransferase (EC 2.7.1.23), encoded by peg.1520.

Genes: peg.1180, peg.2733, peg.2614, peg.669, peg.668, peg.2734, peg.2693, peg.2735, peg.1520

Subsystem: NAD and NADP cofactor biosynthesis global